Thiamine metabolism in Bifidobacterium eulemuris
Subsystem of 1765219.0 (lanl/friendlyNets), a genome-scale metabolic model of Bifidobacterium eulemuris. It holds 6 reactions and 6 genes.
The model file names no subsystems; reactions are grouped by the subsystem or pathway that their identifiers have in BiGG, VMH, KEGG or MetaCyc, so a group may be only a fragment of its pathway.

- Toxopyrimidine + ATP => 4-Amino-5-phosphomethyl-2-methylpyrimidine + ADP + H+ in the cytosol. ATP:4-amino-5-hydroxymethyl-2-methylpyrimidine 5-phosphotransferase (EC 2.7.1.49), encoded by QOL32911.1.
- ATP + H+ + 4-Amino-5-phosphomethyl-2-methylpyrimidine => 4-Amino-2-methyl-5-diphosphomethylpyrimidine + ADP in the cytosol. ATP:4-amino-2-methyl-5-phosphomethylpyrimidine phosphotransferase (EC 2.7.4.7), encoded by QOL32911.1.
- S-Adenosyl-L-methionine + AIR <=> CO + 5'-Deoxyadenosine + Formate + L-Methionine + H+ + 4-Amino-5-phosphomethyl-2-methylpyrimidine in the cytosol. thiC (gene name) (EC 4.1.99.17), encoded by QOL32912.1.
- ATP + Thiamin => TPP + AMP + H+ in the cytosol. ATP:thiamine diphosphotransferase (EC 2.7.6.2), encoded by QOL32987.1.
- Pyruvate + H+ + Glyceraldehyde3-phosphate => CO2 + 1-deoxy-D-xylulose5-phosphate in the cytosol. 1-Deoxy-D-xylulose-5-phosphate pyruvate-lyase (carboxylating) (EC 2.2.1.7), encoded by QOL31770.1 or QOL31172.1.
- 4-Methyl-5--2-hydroxyethyl-thiazole + ATP => 4-Methyl-5--2-phosphoethyl-thiazole + ADP + H+ in the cytosol. ATP:4-methyl-5-(2-hydroxyethyl)-thiazole 2-phosphotransferase (EC 2.7.1.50), encoded by QOL32913.1.

Genes: QOL32911.1, QOL32987.1, QOL31770.1, QOL31172.1, QOL32913.1, QOL32912.1